A KEGG organism pathway
Organism: Pseudoalteromonas sp. R3 (Prokaryotes > Bacteria > other Gammaproteobacteria > Pseudoalteromonas)
The steps and any description are KEGG's general ones. This genome's genes are matched to them by orthology.

## Genes
* fliE (ELR70_18730): (GenBank) flagellar hook-basal body complex protein FliE [K02408]
* fliF (ELR70_18725): (GenBank) flagellar basal body M-ring protein FliF [K02409]
* fliG (ELR70_18720): (GenBank) flagellar motor switch protein FliG [K02410]
* ELR70_18715: flagellar assembly protein FliH [K02411]
* fliI (ELR70_18710): (GenBank) flagellar protein export ATPase FliI [K02412; EC 7.4.2.8]
* fliJ (ELR70_18705): (GenBank) flagellar export protein FliJ [K02413]
* ELR70_18700: flagellar hook-length control protein FliK [K02414]
* fliL (ELR70_08490): (GenBank) flagellar basal body-associated protein FliL [K02415]
* fliL (ELR70_18695): (GenBank) flagellar basal body-associated protein FliL [K02415]
* fliM (ELR70_18690): (GenBank) flagellar motor switch protein FliM [K02416]
* fliN (ELR70_18685): (GenBank) flagellar motor switch protein FliN [K02417]
* fliO (ELR70_18680): (GenBank) flagellar biosynthetic protein FliO [K02418]
* ELR70_18675: flagellar biosynthesis protein FliP [K02419]
* ELR70_18670: flagellar biosynthesis protein FliQ [K02420]
* fliR (ELR70_18665): (GenBank) flagellar type III secretion system protein FliR [K02421]
* flhA (ELR70_18655): (GenBank) flagellar biosynthesis protein FlhA [K02400]
* flhB (ELR70_18660): (GenBank) flagellar biosynthesis protein FlhB [K02401]
* flgA (ELR70_09805): (GenBank) flagellar basal body P-ring formation protein FlgA [K02386]
* flgB (ELR70_19015): (GenBank) flagellar basal body rod protein FlgB [K02387]
* flgC (ELR70_19010): (GenBank) flagellar basal body rod protein FlgC [K02388]
* ELR70_19005: flagellar hook assembly protein FlgD [K02389]
* flgE (ELR70_19000): (GenBank) flagellar hook protein FlgE [K02390]
* ELR70_18995: flagellar basal body rod protein FlgF [K02391]
* flgG (ELR70_18990): (GenBank) flagellar basal-body rod protein FlgG [K02392]
* flgH (ELR70_18985): (GenBank) flagellar basal body L-ring protein FlgH [K02393]
* flgI (ELR70_18980): (GenBank) flagellar basal body P-ring protein FlgI [K02394]
* flgJ (ELR70_18975): (GenBank) flagellar assembly peptidoglycan hydrolase FlgJ [K02395]
* flgK (ELR70_18970): (GenBank) flagellar hook-associated protein FlgK [K02396]
* flgL (ELR70_18965): (GenBank) flagellar hook-associated protein 3 [K02397]
* ELR70_09780: flagellar biosynthesis protein FlgP [K09860]
* ELR70_21310: sel1 repeat family protein [K21217]
* ELR70_17505: OmpA family protein [K21218]
* ELR70_18755: flagellin [K02406]
* ELR70_18950: flagellin [K02406]
* ELR70_18955: flagellin [K02406]
* ELR70_18960: flagellin [K02406]
* ELR70_18940: flagellar cap protein [K02407]
* fliS (ELR70_18935): (GenBank) flagellar export chaperone FliS [K02422]
* pomA (ELR70_08950): (GenBank) flagellar motor protein PomA [K02556]
* motB (ELR70_08955): (GenBank) flagellar motor protein MotB [K02557]
* flgM (ELR70_09800): (GenBank) flagellar biosynthesis anti-sigma factor FlgM [K02398]
* ELR70_09795: flagellar protein FlgN [K02399]
* rpoD (ELR70_07635): (GenBank) RNA polymerase sigma factor RpoD [K03086]
* ELR70_18750: sigma-54-dependent Fis family transcriptional regulator [K10941]
* ELR70_06855: RNA polymerase factor sigma-54 [K03092]
* ELR70_18640: RNA polymerase sigma factor FliA [K02405]

The pathway described above: Flagellar assembly - Pseudoalteromonas sp. R3
KEGG pathway psrr02040
Class: Cellular Processes > Cell motility
